Metabolic pathways - Bibersteinia trehalosi USDA-ARS-USMARC-189 (part 1 of 6)
KEGG pathway btrh01100
Organism: Bibersteinia trehalosi USDA-ARS-USMARC-189 (Prokaryotes > Bacteria > other Gammaproteobacteria > Bibersteinia)
Genes are placed on KEGG's reference pathway by orthology. The organism may not use every step.
Class: Pathway map

## Fatty acid biosynthesis, elongation (module M00083, complete in this genome)
1) Acetyl-[acyl-carrier protein] + Malonyl-[acyl-carrier protein] <=> Acetoacetyl-[acp]. Acetyl-[acyl-carrier protein] + Malonyl-[acyl-carrier protein] <=> Acetoacetyl-[acp] + CO2 + Acyl-carrier protein (R04355, EC 2.3.1.179, 2.3.1.41). Catalysed by 3-oxoacyl-[acyl-carrier-protein] synthase I: F543_4010, F543_620; 3-oxoacyl-[acyl-carrier-protein] synthase II: F543_650.
2) Acetoacetyl-[acp] <=> (3R)-3-Hydroxybutanoyl-[acyl-carrier protein]. (3R)-3-Hydroxybutanoyl-[acyl-carrier protein] + NADP+ <=> Acetoacetyl-[acp] + NADPH + H+ (R04533, EC 1.1.1.100). Catalysed by 3-oxoacyl-[acyl-carrier protein] reductase: F543_19930, F543_640.
3) (3R)-3-Hydroxybutanoyl-[acyl-carrier protein] <=> But-2-enoyl-[acyl-carrier protein]. (3R)-3-Hydroxybutanoyl-[acyl-carrier protein] <=> But-2-enoyl-[acyl-carrier protein] + H2O (R04428, EC 4.2.1.59). Catalysed by 3-hydroxyacyl-[acyl-carrier protein] dehydratase / trans-2-decenoyl-[acyl-carrier protein] isomerase: F543_21610; 3-hydroxyacyl-[acyl-carrier-protein] dehydratase: F543_8740.
4) But-2-enoyl-[acyl-carrier protein] <=> Butyryl-[acp]. Butyryl-[acp] + NAD+ <=> But-2-enoyl-[acyl-carrier protein] + NADH + H+ (R04429, EC 1.3.1.9). Catalysed by enoyl-[acyl-carrier protein] reductase I: F543_12620; enoyl-[acyl-carrier protein] reductase II: F543_23410. Alternatively: Butyryl-[acp] + NADP+ <=> But-2-enoyl-[acyl-carrier protein] + NADPH + H+ (R04430, EC 1.3.1.10). Catalysed by enoyl-[acyl-carrier protein] reductase I: F543_12620.
5) Butyryl-[acp] + Malonyl-[acyl-carrier protein] <=> 3-Oxohexanoyl-[acp]. Butyryl-[acp] + Malonyl-[acyl-carrier protein] <=> 3-Oxohexanoyl-[acp] + CO2 + Acyl-carrier protein (R04952, EC 2.3.1.179, 2.3.1.41). Catalysed by 3-oxoacyl-[acyl-carrier-protein] synthase I: F543_4010, F543_620; 3-oxoacyl-[acyl-carrier-protein] synthase II: F543_650.
6) 3-Oxohexanoyl-[acp] <=> (3R)-3-Hydroxyhexanoyl-[acyl-carrier protein]. (3R)-3-Hydroxyhexanoyl-[acyl-carrier protein] + NADP+ <=> 3-Oxohexanoyl-[acp] + NADPH + H+ (R04953, EC 1.1.1.100). Catalysed by 3-oxoacyl-[acyl-carrier protein] reductase: F543_19930, F543_640.
7) (3R)-3-Hydroxyhexanoyl-[acyl-carrier protein] <=> trans-Hex-2-enoyl-[acp]. (3R)-3-Hydroxyhexanoyl-[acyl-carrier protein] <=> trans-Hex-2-enoyl-[acp] + H2O (R04954, EC 4.2.1.59). Catalysed by 3-hydroxyacyl-[acyl-carrier protein] dehydratase / trans-2-decenoyl-[acyl-carrier protein] isomerase: F543_21610; 3-hydroxyacyl-[acyl-carrier-protein] dehydratase: F543_8740.
8) trans-Hex-2-enoyl-[acp] <=> Hexanoyl-[acp]. Hexanoyl-[acp] + NAD+ <=> trans-Hex-2-enoyl-[acp] + NADH + H+ (R04955, EC 1.3.1.9). Catalysed by enoyl-[acyl-carrier protein] reductase I: F543_12620; enoyl-[acyl-carrier protein] reductase II: F543_23410. Alternatively: Hexanoyl-[acp] + NADP+ <=> trans-Hex-2-enoyl-[acp] + NADPH + H+ (R04956, EC 1.3.1.10). Catalysed by enoyl-[acyl-carrier protein] reductase I: F543_12620.
9) Hexanoyl-[acp] + Malonyl-[acyl-carrier protein] <=> 3-Oxooctanoyl-[acp]. Hexanoyl-[acp] + Malonyl-[acyl-carrier protein] <=> 3-Oxooctanoyl-[acp] + CO2 + Acyl-carrier protein (R04957, EC 2.3.1.179, 2.3.1.41). Catalysed by 3-oxoacyl-[acyl-carrier-protein] synthase I: F543_4010, F543_620; 3-oxoacyl-[acyl-carrier-protein] synthase II: F543_650.
10) 3-Oxooctanoyl-[acp] <=> (3R)-3-Hydroxyoctanoyl-[acyl-carrier protein]. (3R)-3-Hydroxyoctanoyl-[acyl-carrier protein] + NADP+ <=> 3-Oxooctanoyl-[acp] + NADPH + H+ (R04536, EC 1.1.1.100). Catalysed by 3-oxoacyl-[acyl-carrier protein] reductase: F543_19930, F543_640.
11) (3R)-3-Hydroxyoctanoyl-[acyl-carrier protein] <=> trans-Oct-2-enoyl-[acp]. (3R)-3-Hydroxyoctanoyl-[acyl-carrier protein] <=> trans-Oct-2-enoyl-[acp] + H2O (R04537, EC 4.2.1.59). Catalysed by 3-hydroxyacyl-[acyl-carrier protein] dehydratase / trans-2-decenoyl-[acyl-carrier protein] isomerase: F543_21610; 3-hydroxyacyl-[acyl-carrier-protein] dehydratase: F543_8740.
12) trans-Oct-2-enoyl-[acp] <=> Octanoyl-[acp]. Octanoyl-[acp] + NAD+ <=> trans-Oct-2-enoyl-[acp] + NADH + H+ (R04958, EC 1.3.1.9). Catalysed by enoyl-[acyl-carrier protein] reductase I: F543_12620; enoyl-[acyl-carrier protein] reductase II: F543_23410. Alternatively: Octanoyl-[acp] + NADP+ <=> trans-Oct-2-enoyl-[acp] + NADPH + H+ (R04959, EC 1.3.1.10). Catalysed by enoyl-[acyl-carrier protein] reductase I: F543_12620.
13) Octanoyl-[acp] + Malonyl-[acyl-carrier protein] <=> 3-Oxodecanoyl-[acp]. Octanoyl-[acp] + Malonyl-[acyl-carrier protein] <=> 3-Oxodecanoyl-[acp] + CO2 + Acyl-carrier protein (R04960, EC 2.3.1.179, 2.3.1.41). Catalysed by 3-oxoacyl-[acyl-carrier-protein] synthase I: F543_4010, F543_620; 3-oxoacyl-[acyl-carrier-protein] synthase II: F543_650.
14) 3-Oxodecanoyl-[acp] <=> (3R)-3-Hydroxydecanoyl-[acyl-carrier protein]. (3R)-3-Hydroxydecanoyl-[acyl-carrier protein] + NADP+ <=> 3-Oxodecanoyl-[acp] + NADPH (R04534, EC 1.1.1.100). Catalysed by 3-oxoacyl-[acyl-carrier protein] reductase: F543_19930, F543_640.
15) (3R)-3-Hydroxydecanoyl-[acyl-carrier protein] <=> trans-Dec-2-enoyl-[acp]. (3R)-3-Hydroxydecanoyl-[acyl-carrier protein] <=> trans-Dec-2-enoyl-[acp] + H2O (R04535, EC 4.2.1.59). Catalysed by 3-hydroxyacyl-[acyl-carrier protein] dehydratase / trans-2-decenoyl-[acyl-carrier protein] isomerase: F543_21610; 3-hydroxyacyl-[acyl-carrier-protein] dehydratase: F543_8740.
16) trans-Dec-2-enoyl-[acp] <=> Decanoyl-[acp]. Decanoyl-[acp] + NAD+ <=> trans-Dec-2-enoyl-[acp] + NADH + H+ (R04961, EC 1.3.1.9). Catalysed by enoyl-[acyl-carrier protein] reductase I: F543_12620; enoyl-[acyl-carrier protein] reductase II: F543_23410. Alternatively: Decanoyl-[acp] + NADP+ <=> trans-Dec-2-enoyl-[acp] + NADPH + H+ (R04962, EC 1.3.1.10). Catalysed by enoyl-[acyl-carrier protein] reductase I: F543_12620.
17) Decanoyl-[acp] + Malonyl-[acyl-carrier protein] <=> 3-Oxododecanoyl-[acp]. Decanoyl-[acp] + Malonyl-[acyl-carrier protein] <=> 3-Oxododecanoyl-[acp] + CO2 + Acyl-carrier protein (R04963, EC 2.3.1.179, 2.3.1.41). Catalysed by 3-oxoacyl-[acyl-carrier-protein] synthase I: F543_4010, F543_620; 3-oxoacyl-[acyl-carrier-protein] synthase II: F543_650.
18) 3-Oxododecanoyl-[acp] <=> (3R)-3-Hydroxydodecanoyl-[acyl-carrier protein]. (3R)-3-Hydroxydodecanoyl-[acyl-carrier protein] + NADP+ <=> 3-Oxododecanoyl-[acp] + NADPH + H+ (R04964, EC 1.1.1.100). Catalysed by 3-oxoacyl-[acyl-carrier protein] reductase: F543_19930, F543_640.
19) (3R)-3-Hydroxydodecanoyl-[acyl-carrier protein] <=> trans-Dodec-2-enoyl-[acp]. (3R)-3-Hydroxydodecanoyl-[acyl-carrier protein] <=> trans-Dodec-2-enoyl-[acp] + H2O (R04965, EC 4.2.1.59). Catalysed by 3-hydroxyacyl-[acyl-carrier protein] dehydratase / trans-2-decenoyl-[acyl-carrier protein] isomerase: F543_21610; 3-hydroxyacyl-[acyl-carrier-protein] dehydratase: F543_8740.
20) trans-Dodec-2-enoyl-[acp] <=> Dodecanoyl-[acyl-carrier protein]. Dodecanoyl-[acyl-carrier protein] + NAD+ <=> trans-Dodec-2-enoyl-[acp] + NADH + H+ (R04724, EC 1.3.1.9). Catalysed by enoyl-[acyl-carrier protein] reductase I: F543_12620; enoyl-[acyl-carrier protein] reductase II: F543_23410. Alternatively: Dodecanoyl-[acyl-carrier protein] + NADP+ <=> trans-Dodec-2-enoyl-[acp] + NADPH + H+ (R04725, EC 1.3.1.10). Catalysed by enoyl-[acyl-carrier protein] reductase I: F543_12620.
21) Dodecanoyl-[acyl-carrier protein] + Malonyl-[acyl-carrier protein] <=> 3-Oxotetradecanoyl-[acp]. Dodecanoyl-[acyl-carrier protein] + Malonyl-[acyl-carrier protein] <=> 3-Oxotetradecanoyl-[acp] + CO2 + Acyl-carrier protein (R04726, EC 2.3.1.179, 2.3.1.41). Catalysed by 3-oxoacyl-[acyl-carrier-protein] synthase I: F543_4010, F543_620; 3-oxoacyl-[acyl-carrier-protein] synthase II: F543_650.
22) 3-Oxotetradecanoyl-[acp] <=> (3R)-3-Hydroxytetradecanoyl-[acyl-carrier protein]. (3R)-3-Hydroxytetradecanoyl-[acyl-carrier protein] + NADP+ <=> 3-Oxotetradecanoyl-[acp] + NADPH + H+ (R04566, EC 1.1.1.100). Catalysed by 3-oxoacyl-[acyl-carrier protein] reductase: F543_19930, F543_640.
23) (3R)-3-Hydroxytetradecanoyl-[acyl-carrier protein] <=> trans-Tetradec-2-enoyl-[acp]. (3R)-3-Hydroxytetradecanoyl-[acyl-carrier protein] <=> trans-Tetradec-2-enoyl-[acp] + H2O (R04568, EC 4.2.1.59). Catalysed by 3-hydroxyacyl-[acyl-carrier protein] dehydratase / trans-2-decenoyl-[acyl-carrier protein] isomerase: F543_21610; 3-hydroxyacyl-[acyl-carrier-protein] dehydratase: F543_8740.
24) trans-Tetradec-2-enoyl-[acp] <=> Tetradecanoyl-[acp]. Tetradecanoyl-[acp] + NAD+ <=> trans-Tetradec-2-enoyl-[acp] + NADH + H+ (R04966, EC 1.3.1.9). Catalysed by enoyl-[acyl-carrier protein] reductase I: F543_12620; enoyl-[acyl-carrier protein] reductase II: F543_23410. Alternatively: Tetradecanoyl-[acp] + NADP+ <=> trans-Tetradec-2-enoyl-[acp] + NADPH + H+ (R04967, EC 1.3.1.10). Catalysed by enoyl-[acyl-carrier protein] reductase I: F543_12620.
25) Tetradecanoyl-[acp] + Malonyl-[acyl-carrier protein] <=> 3-Oxohexadecanoyl-[acp]. Tetradecanoyl-[acp] + Malonyl-[acyl-carrier protein] <=> 3-Oxohexadecanoyl-[acp] + CO2 + Acyl-carrier protein (R04968, EC 2.3.1.179, 2.3.1.41). Catalysed by 3-oxoacyl-[acyl-carrier-protein] synthase I: F543_4010, F543_620; 3-oxoacyl-[acyl-carrier-protein] synthase II: F543_650.
26) 3-Oxohexadecanoyl-[acp] <=> (3R)-3-Hydroxypalmitoyl-[acyl-carrier protein]. (3R)-3-Hydroxypalmitoyl-[acyl-carrier protein] + NADP+ <=> 3-Oxohexadecanoyl-[acp] + NADPH + H+ (R04543, EC 1.1.1.100). Catalysed by 3-oxoacyl-[acyl-carrier protein] reductase: F543_19930, F543_640.
27) (3R)-3-Hydroxypalmitoyl-[acyl-carrier protein] <=> trans-Hexadec-2-enoyl-[acp]. (3R)-3-Hydroxypalmitoyl-[acyl-carrier protein] <=> trans-Hexadec-2-enoyl-[acp] + H2O (R04544, EC 4.2.1.59). Catalysed by 3-hydroxyacyl-[acyl-carrier protein] dehydratase / trans-2-decenoyl-[acyl-carrier protein] isomerase: F543_21610; 3-hydroxyacyl-[acyl-carrier-protein] dehydratase: F543_8740.
28) trans-Hexadec-2-enoyl-[acp] <=> Hexadecanoyl-[acp]. Hexadecanoyl-[acp] + NAD+ <=> trans-Hexadec-2-enoyl-[acp] + NADH + H+ (R04969, EC 1.3.1.9). Catalysed by enoyl-[acyl-carrier protein] reductase I: F543_12620; enoyl-[acyl-carrier protein] reductase II: F543_23410. Alternatively: Hexadecanoyl-[acp] + NADP+ <=> trans-Hexadec-2-enoyl-[acp] + NADPH + H+ (R04970, EC 1.3.1.10). Catalysed by enoyl-[acyl-carrier protein] reductase I: F543_12620.

## Tetrahydrofolate biosynthesis, GTP => THF (module M00126, complete in this genome)
1) GTP <=> Formamidopyrimidine nucleoside triphosphate. GTP + H2O <=> Formamidopyrimidine nucleoside triphosphate (R00428, EC 3.5.4.16). Catalysed by GTP cyclohydrolase IA: F543_9640.
2) Formamidopyrimidine nucleoside triphosphate <=> 2,5-Diaminopyrimidine nucleoside triphosphate. Formamidopyrimidine nucleoside triphosphate + H2O <=> 2,5-Diaminopyrimidine nucleoside triphosphate + Formate (R05046, EC 3.5.4.16). Catalysed by GTP cyclohydrolase IA: F543_9640.
3) 2,5-Diaminopyrimidine nucleoside triphosphate <=> 2,5-Diamino-6-(5'-triphosphoryl-3',4'-trihydroxy-2'-oxopentyl)-amino-4-oxopyrimidine (R05048, EC 3.5.4.16). Catalysed by GTP cyclohydrolase IA: F543_9640.
4) 2,5-Diamino-6-(5'-triphosphoryl-3',4'-trihydroxy-2'-oxopentyl)-amino-4-oxopyrimidine <=> 7,8-Dihydroneopterin 3'-triphosphate. 7,8-Dihydroneopterin 3'-triphosphate + H2O <=> 2,5-Diamino-6-(5'-triphosphoryl-3',4'-trihydroxy-2'-oxopentyl)-amino-4-oxopyrimidine (R04639, EC 3.5.4.16). Catalysed by GTP cyclohydrolase IA: F543_9640.
5) 7,8-Dihydroneopterin 3'-triphosphate <=> Dihydroneopterin phosphate. 7,8-Dihydroneopterin 3'-triphosphate + H2O <=> Dihydroneopterin phosphate + Diphosphate (R04638, EC 3.6.1.67). Catalysed by dihydroneopterin triphosphate diphosphatase: F543_9660.
6) Dihydroneopterin phosphate <=> 7,8-Dihydroneopterin. Reaction R04621. No gene is listed for this step.
7) 7,8-Dihydroneopterin <=> 6-(Hydroxymethyl)-7,8-dihydropterin. 7,8-Dihydroneopterin <=> Glycolaldehyde + 6-(Hydroxymethyl)-7,8-dihydropterin (R03504, EC 4.1.2.25). Catalysed by 7,8-dihydroneopterin aldolase/epimerase/oxygenase: F543_21850.
8) 6-(Hydroxymethyl)-7,8-dihydropterin <=> 6-Hydroxymethyl-7,8-dihydropterin diphosphate. ATP + 6-(Hydroxymethyl)-7,8-dihydropterin <=> AMP + 6-Hydroxymethyl-7,8-dihydropterin diphosphate (R03503, EC 2.7.6.3). Catalysed by 2-amino-4-hydroxy-6-hydroxymethyldihydropteridine diphosphokinase: F543_8500.
9) From the product of step 7: 6-(Hydroxymethyl)-7,8-dihydropterin <=> Dihydropteroate. 6-(Hydroxymethyl)-7,8-dihydropterin + 4-Aminobenzoate <=> Dihydropteroate + H2O (R03066, EC 2.5.1.15). Catalysed by dihydropteroate synthase: F543_2770; dihydropteroate synthase type 2: F543_22820; dihydropteroate synthase type 1: F543_22840.
10) From the product of step 8: 6-Hydroxymethyl-7,8-dihydropterin diphosphate <=> Dihydropteroate. 6-Hydroxymethyl-7,8-dihydropterin diphosphate + 4-Aminobenzoate <=> Diphosphate + Dihydropteroate (R03067, EC 2.5.1.15). Catalysed by dihydropteroate synthase: F543_2770; dihydropteroate synthase type 2: F543_22820; dihydropteroate synthase type 1: F543_22840.
11) Dihydropteroate <=> Dihydrofolate. ATP + Dihydropteroate + L-Glutamate <=> ADP + Orthophosphate + Dihydrofolate (R02237, EC 6.3.2.12, 6.3.2.17). Catalysed by dihydrofolate synthase / folylpolyglutamate synthase: F543_13570.
12) Dihydrofolate <=> Tetrahydrofolate. Tetrahydrofolate + NAD+ <=> Dihydrofolate + NADH + H+ (R00936, EC 1.5.1.3). Catalysed by dihydrofolate reductase: F543_10320. Alternatively: Tetrahydrofolate + NADP+ <=> Dihydrofolate + NADPH + H+ (R00939, EC 1.5.1.3). Catalysed by dihydrofolate reductase: F543_10320.

## Pentose phosphate pathway (Pentose phosphate cycle) (module M00004, complete in this genome)
1) beta-D-Glucose 6-phosphate <=> D-Glucono-1,5-lactone 6-phosphate. beta-D-Glucose 6-phosphate + NADP+ <=> D-Glucono-1,5-lactone 6-phosphate + NADPH + H+ (R02736, EC 1.1.1.363, 1.1.1.49). Catalysed by glucose-6-phosphate 1-dehydrogenase: F543_17760. Alternatively: beta-D-Glucose 6-phosphate + NAD+ <=> D-Glucono-1,5-lactone 6-phosphate + NADH + H+ (R10907, EC 1.1.1.363). Catalysed by glucose-6-phosphate 1-dehydrogenase: F543_17760.
2) D-Glucono-1,5-lactone 6-phosphate <=> 6-Phospho-D-gluconate. D-Glucono-1,5-lactone 6-phosphate + H2O <=> 6-Phospho-D-gluconate (R02035, EC 3.1.1.31). Catalysed by 6-phosphogluconolactonase: F543_17770.
3) 6-Phospho-D-gluconate <=> D-Ribulose 5-phosphate. 6-Phospho-D-gluconate + NADP+ <=> D-Ribulose 5-phosphate + CO2 + NADPH + H+ (R01528, EC 1.1.1.44). Catalysed by 6-phosphogluconate dehydrogenase: F543_17790. Alternatively: 6-Phospho-D-gluconate + NAD+ <=> D-Ribulose 5-phosphate + CO2 + NADH + H+ (R10221, EC 1.1.1.343). Catalysed by 6-phosphogluconate dehydrogenase: F543_17790.
4) D-Ribulose 5-phosphate <=> D-Xylulose 5-phosphate (R01529, EC 5.1.3.1). Catalysed by ribulose-phosphate 3-epimerase: F543_6230.
5) From the product of step 3: D-Ribulose 5-phosphate <=> D-Ribose 5-phosphate. D-Ribose 5-phosphate <=> D-Ribulose 5-phosphate (R01056, EC 5.3.1.6). Catalysed by ribose 5-phosphate isomerase A: F543_20000.
6) D-Ribose 5-phosphate + D-Xylulose 5-phosphate <=> Sedoheptulose 7-phosphate + D-Glyceraldehyde 3-phosphate. Sedoheptulose 7-phosphate + D-Glyceraldehyde 3-phosphate <=> D-Ribose 5-phosphate + D-Xylulose 5-phosphate (R01641, EC 2.2.1.1). Catalysed by transketolase: F543_8140.
7) Sedoheptulose 7-phosphate + D-Glyceraldehyde 3-phosphate <=> D-Erythrose 4-phosphate + D-Fructose 6-phosphate (R08575, EC 2.2.1.2). Catalysed by transaldolase: F543_20070.
8) D-Erythrose 4-phosphate + D-Xylulose 5-phosphate <=> D-Fructose 6-phosphate + D-Glyceraldehyde 3-phosphate. D-Fructose 6-phosphate + D-Glyceraldehyde 3-phosphate <=> D-Erythrose 4-phosphate + D-Xylulose 5-phosphate (R01067, EC 2.2.1.1). Catalysed by transketolase: F543_8140.
9) D-Fructose 6-phosphate <=> alpha-D-Glucose 6-phosphate. alpha-D-Glucose 6-phosphate <=> D-Fructose 6-phosphate (R13199, EC 5.3.1.9). Catalysed by glucose-6-phosphate isomerase: F543_5400.
10) alpha-D-Glucose 6-phosphate <=> beta-D-Glucose 6-phosphate (R02739, EC 5.1.3.15, 5.3.1.9). Catalysed by glucose-6-phosphate 1-epimerase: F543_6870; glucose-6-phosphate isomerase: F543_5400.

## Citrate cycle (TCA cycle, Krebs cycle) (module M00009, complete in this genome)
1) Acetyl-CoA + Oxaloacetate <=> Citrate. Citrate + CoA <=> Acetyl-CoA + H2O + Oxaloacetate (R00351, EC 2.3.3.1). Catalysed by citrate synthase: F543_10550.
2) Citrate <=> Isocitrate. Citrate <=> cis-Aconitate + H2O (R01325, EC 4.2.1.3). Catalysed by aconitate hydratase 2 / 2-methylisocitrate dehydratase: F543_10540. Then: Isocitrate <=> cis-Aconitate + H2O (R01900, EC 4.2.1.3). Catalysed by aconitate hydratase 2 / 2-methylisocitrate dehydratase: F543_10540. Alternatively: Citrate <=> Isocitrate (R01324, EC 4.2.1.3). Catalysed by aconitate hydratase 2 / 2-methylisocitrate dehydratase: F543_10540.
3) Isocitrate <=> 2-Oxoglutarate. Isocitrate + NADP+ <=> Oxalosuccinate + NADPH + H+ (R01899, EC 1.1.1.42). Catalysed by isocitrate dehydrogenase: F543_10530. Then: Oxalosuccinate <=> 2-Oxoglutarate + CO2 (R00268, EC 1.1.1.42). Catalysed by isocitrate dehydrogenase: F543_10530. Alternatively: Isocitrate + NADP+ <=> 2-Oxoglutarate + CO2 + NADPH + H+ (R00267, EC 1.1.1.42). Catalysed by isocitrate dehydrogenase: F543_10530.
4) 2-Oxoglutarate + Enzyme N6-(lipoyl)lysine => [Dihydrolipoyllysine-residue succinyltransferase] S-succinyldihydrolipoyllysine. 2-Oxoglutarate + Thiamin diphosphate <=> 3-Carboxy-1-hydroxypropyl-ThPP + CO2 (R00621, EC 1.2.4.2). Catalysed by 2-oxoglutarate dehydrogenase E1 component: F543_10140. Then: 3-Carboxy-1-hydroxypropyl-ThPP + Enzyme N6-(lipoyl)lysine <=> [Dihydrolipoyllysine-residue succinyltransferase] S-succinyldihydrolipoyllysine + Thiamin diphosphate (R03316, EC 1.2.4.2). Catalysed by 2-oxoglutarate dehydrogenase E1 component: F543_10140. Alternatively: 2-Oxoglutarate + Enzyme N6-(lipoyl)lysine <=> [Dihydrolipoyllysine-residue succinyltransferase] S-succinyldihydrolipoyllysine + CO2 (R01700, EC 1.2.4.2). Catalysed by 2-oxoglutarate dehydrogenase E1 component: F543_10140.
5) [Dihydrolipoyllysine-residue succinyltransferase] S-succinyldihydrolipoyllysine => Succinyl-CoA + Enzyme N6-(dihydrolipoyl)lysine. Succinyl-CoA + Enzyme N6-(dihydrolipoyl)lysine <=> CoA + [Dihydrolipoyllysine-residue succinyltransferase] S-succinyldihydrolipoyllysine (R02570, EC 2.3.1.61). Catalysed by 2-oxoglutarate dehydrogenase E2 component (dihydrolipoamide succinyltransferase): F543_10130.
6) Enzyme N6-(dihydrolipoyl)lysine <=> Enzyme N6-(lipoyl)lysine. Enzyme N6-(dihydrolipoyl)lysine + NAD+ <=> Enzyme N6-(lipoyl)lysine + NADH + H+ (R07618, EC 1.8.1.4). Catalysed by dihydrolipoyl dehydrogenase: F543_12120, F543_12130.
7) Succinyl-CoA <=> Succinate. ATP + Succinate + CoA <=> ADP + Orthophosphate + Succinyl-CoA (R00405, EC 6.2.1.5). Catalysed by succinyl-CoA synthetase alpha subunit: F543_17650; succinyl-CoA synthetase beta subunit: F543_17660.
8) Succinate <=> Fumarate. Quinone + Succinate <=> Hydroquinone + Fumarate (R02164, EC 1.3.5.1). Catalysed by succinate dehydrogenase flavoprotein subunit: F543_20390; succinate dehydrogenase iron-sulfur subunit: F543_20400; succinate dehydrogenase subunit C: F543_20410; succinate dehydrogenase subunit D: F543_20420.
9) Fumarate <=> (S)-Malate. (S)-Malate <=> Fumarate + H2O (R01082, EC 4.2.1.2). Catalysed by fumarate hydratase, class II: F543_1010.
10) (S)-Malate <=> Oxaloacetate. (S)-Malate + NAD+ <=> Oxaloacetate + NADH + H+ (R00342, EC 1.1.1.37). Catalysed by malate dehydrogenase: F543_17010.

## Valine/isoleucine biosynthesis, pyruvate => valine / 2-oxobutanoate => isoleucine (module M00019, complete in this genome)
1) Pyruvate <=> (S)-2-Acetolactate. (S)-2-Acetolactate + CO2 <=> 2 Pyruvate (R00226, EC 2.2.1.6). Catalysed by acetolactate synthase I/II/III large subunit: F543_11420; acetolactate synthase I/III small subunit: F543_11410.
2) (S)-2-Acetolactate <=> 3-Hydroxy-3-methyl-2-oxobutanoic acid (R05071, EC 1.1.1.86). Catalysed by ketol-acid reductoisomerase: F543_940.
3) 3-Hydroxy-3-methyl-2-oxobutanoic acid => (R)-2,3-Dihydroxy-3-methylbutanoate. (R)-2,3-Dihydroxy-3-methylbutanoate + NADP+ <=> 3-Hydroxy-3-methyl-2-oxobutanoic acid + NADPH + H+ (R04440, EC 1.1.1.86). Catalysed by ketol-acid reductoisomerase: F543_940.
* Alternative to steps 2-3: (S)-2-Acetolactate => (R)-2,3-Dihydroxy-3-methylbutanoate. (R)-2,3-Dihydroxy-3-methylbutanoate + NADP+ <=> (S)-2-Acetolactate + NADPH + H+ (R04439, EC 1.1.1.86). Catalysed by ketol-acid reductoisomerase: F543_940.
4) (R)-2,3-Dihydroxy-3-methylbutanoate <=> 3-Methyl-2-oxobutanoic acid. (R)-2,3-Dihydroxy-3-methylbutanoate <=> 3-Methyl-2-oxobutanoic acid + H2O (R04441, EC 4.2.1.9). Catalysed by dihydroxy-acid dehydratase: F543_18430.
5) 3-Methyl-2-oxobutanoic acid <=> L-Valine. L-Valine + 2-Oxoglutarate <=> 3-Methyl-2-oxobutanoic acid + L-Glutamate (R01214, EC 2.6.1.42). Catalysed by branched-chain amino acid aminotransferase: F543_7830.
6) New starting compound: 2-Oxobutanoate <=> (S)-2-Aceto-2-hydroxybutanoate. Pyruvate + 2-Oxobutanoate <=> (S)-2-Aceto-2-hydroxybutanoate + CO2 (R08648, EC 2.2.1.6). Catalysed by acetolactate synthase I/II/III large subunit: F543_11420; acetolactate synthase I/III small subunit: F543_11410.
7) (S)-2-Aceto-2-hydroxybutanoate <=> (R)-3-Hydroxy-3-methyl-2-oxopentanoate (R05069, EC 1.1.1.86). Catalysed by ketol-acid reductoisomerase: F543_940.
8) (R)-3-Hydroxy-3-methyl-2-oxopentanoate => (R)-2,3-Dihydroxy-3-methylpentanoate. (R)-2,3-Dihydroxy-3-methylpentanoate + NADP+ <=> (R)-3-Hydroxy-3-methyl-2-oxopentanoate + NADPH + H+ (R05068, EC 1.1.1.86). Catalysed by ketol-acid reductoisomerase: F543_940.
9) (R)-2,3-Dihydroxy-3-methylpentanoate <=> (S)-3-Methyl-2-oxopentanoic acid. (R)-2,3-Dihydroxy-3-methylpentanoate <=> (S)-3-Methyl-2-oxopentanoic acid + H2O (R05070, EC 4.2.1.9). Catalysed by dihydroxy-acid dehydratase: F543_18430.
10) (S)-3-Methyl-2-oxopentanoic acid <=> L-Isoleucine. L-Isoleucine + 2-Oxoglutarate <=> (S)-3-Methyl-2-oxopentanoic acid + L-Glutamate (R02199, EC 2.6.1.42). Catalysed by branched-chain amino acid aminotransferase: F543_7830.

## De novo purine biosynthesis, PRPP + glutamine => IMP (module M00048, complete in this genome)
1) 5-Phospho-alpha-D-ribose 1-diphosphate + L-Glutamine <=> 5-Phosphoribosylamine. 5-Phosphoribosylamine + Diphosphate + L-Glutamate <=> L-Glutamine + 5-Phospho-alpha-D-ribose 1-diphosphate + H2O (R01072, EC 2.4.2.14). Catalysed by amidophosphoribosyltransferase: F543_12360.
2) 5-Phosphoribosylamine <=> 5'-Phosphoribosylglycinamide. ATP + 5-Phosphoribosylamine + Glycine <=> ADP + Orthophosphate + 5'-Phosphoribosylglycinamide (R04144, EC 6.3.4.13). Catalysed by phosphoribosylamine---glycine ligase: F543_12410.
3) 5'-Phosphoribosylglycinamide <=> 5'-Phosphoribosyl-N-formylglycinamide. 10-Formyltetrahydrofolate + 5'-Phosphoribosylglycinamide <=> Tetrahydrofolate + 5'-Phosphoribosyl-N-formylglycinamide (R04325, EC 2.1.2.2). Catalysed by phosphoribosylglycinamide formyltransferase 1: F543_12390.
4) 5'-Phosphoribosyl-N-formylglycinamide <=> 2-(Formamido)-N1-(5'-phosphoribosyl)acetamidine. ATP + 5'-Phosphoribosyl-N-formylglycinamide + L-Glutamine + H2O <=> ADP + Orthophosphate + 2-(Formamido)-N1-(5'-phosphoribosyl)acetamidine + L-Glutamate (R04463, EC 6.3.5.3). Catalysed by phosphoribosylformylglycinamidine synthase: F543_20710.
5) 2-(Formamido)-N1-(5'-phosphoribosyl)acetamidine <=> Aminoimidazole ribotide. ATP + 2-(Formamido)-N1-(5'-phosphoribosyl)acetamidine <=> ADP + Orthophosphate + Aminoimidazole ribotide (R04208, EC 6.3.3.1). Catalysed by phosphoribosylformylglycinamidine cyclo-ligase: F543_12380.
6) Aminoimidazole ribotide <=> 5-Carboxyamino-1-(5-phospho-D-ribosyl)imidazole. ATP + Aminoimidazole ribotide + HCO3- <=> ADP + Orthophosphate + 5-Carboxyamino-1-(5-phospho-D-ribosyl)imidazole (R07404, EC 6.3.4.18). Catalysed by 5-(carboxyamino)imidazole ribonucleotide synthase: F543_12440.
7) 5-Carboxyamino-1-(5-phospho-D-ribosyl)imidazole <=> 1-(5-Phospho-D-ribosyl)-5-amino-4-imidazolecarboxylate (R07405, EC 5.4.99.18). Catalysed by 5-(carboxyamino)imidazole ribonucleotide mutase: F543_12430.
8) 1-(5-Phospho-D-ribosyl)-5-amino-4-imidazolecarboxylate <=> 1-(5'-Phosphoribosyl)-5-amino-4-(N-succinocarboxamide)-imidazole. ATP + 1-(5-Phospho-D-ribosyl)-5-amino-4-imidazolecarboxylate + L-Aspartate <=> ADP + Orthophosphate + 1-(5'-Phosphoribosyl)-5-amino-4-(N-succinocarboxamide)-imidazole (R04591, EC 6.3.2.6). Catalysed by phosphoribosylaminoimidazole-succinocarboxamide synthase: F543_12350.
9) 1-(5'-Phosphoribosyl)-5-amino-4-(N-succinocarboxamide)-imidazole <=> 1-(5'-Phosphoribosyl)-5-amino-4-imidazolecarboxamide. 1-(5'-Phosphoribosyl)-5-amino-4-(N-succinocarboxamide)-imidazole <=> Fumarate + 1-(5'-Phosphoribosyl)-5-amino-4-imidazolecarboxamide (R04559, EC 4.3.2.2). Catalysed by adenylosuccinate lyase: F543_11710.
10) 1-(5'-Phosphoribosyl)-5-amino-4-imidazolecarboxamide <=> 1-(5'-Phosphoribosyl)-5-formamido-4-imidazolecarboxamide. 10-Formyltetrahydrofolate + 1-(5'-Phosphoribosyl)-5-amino-4-imidazolecarboxamide <=> Tetrahydrofolate + 1-(5'-Phosphoribosyl)-5-formamido-4-imidazolecarboxamide (R04560, EC 2.1.2.3). Catalysed by phosphoribosylaminoimidazolecarboxamide formyltransferase / IMP cyclohydrolase: F543_12400.
11) 1-(5'-Phosphoribosyl)-5-formamido-4-imidazolecarboxamide <=> IMP. IMP + H2O <=> 1-(5'-Phosphoribosyl)-5-formamido-4-imidazolecarboxamide (R01127, EC 3.5.4.10). Catalysed by phosphoribosylaminoimidazolecarboxamide formyltransferase / IMP cyclohydrolase: F543_12400.

## Histidine biosynthesis, PRPP => histidine (module M00026, complete in this genome)
1) 5-Phospho-alpha-D-ribose 1-diphosphate <=> 1-(5-Phospho-D-ribosyl)-ATP. 1-(5-Phospho-D-ribosyl)-ATP + Diphosphate <=> ATP + 5-Phospho-alpha-D-ribose 1-diphosphate (R01071, EC 2.4.2.17). Catalysed by ATP phosphoribosyltransferase: F543_18850.
2) 1-(5-Phospho-D-ribosyl)-ATP <=> Phosphoribosyl-AMP. 1-(5-Phospho-D-ribosyl)-ATP + H2O <=> Phosphoribosyl-AMP + Diphosphate (R04035, EC 3.6.1.31). Catalysed by phosphoribosyl-AMP cyclohydrolase / phosphoribosyl-ATP pyrophosphohydrolase: F543_18720.
3) Phosphoribosyl-AMP <=> 5-(5-Phospho-D-ribosylaminoformimino)-1-(5-phosphoribosyl)-imidazole-4-carboxamide. Phosphoribosyl-AMP + H2O <=> 5-(5-Phospho-D-ribosylaminoformimino)-1-(5-phosphoribosyl)-imidazole-4-carboxamide (R04037, EC 3.5.4.19). Catalysed by phosphoribosyl-AMP cyclohydrolase / phosphoribosyl-ATP pyrophosphohydrolase: F543_18720.
4) 5-(5-Phospho-D-ribosylaminoformimino)-1-(5-phosphoribosyl)-imidazole-4-carboxamide <=> N-(5'-Phospho-D-1'-ribulosylformimino)-5-amino-1-(5''-phospho-D-ribosyl)-4-imidazolecarboxamide (R04640, EC 5.3.1.16). Catalysed by phosphoribosylformimino-5-aminoimidazole carboxamide ribotide isomerase: F543_18740.
5) N-(5'-Phospho-D-1'-ribulosylformimino)-5-amino-1-(5''-phospho-D-ribosyl)-4-imidazolecarboxamide <=> D-erythro-1-(Imidazol-4-yl)glycerol 3-phosphate. N-(5'-Phospho-D-1'-ribulosylformimino)-5-amino-1-(5''-phospho-D-ribosyl)-4-imidazolecarboxamide + L-Glutamine <=> D-erythro-1-(Imidazol-4-yl)glycerol 3-phosphate + 1-(5'-Phosphoribosyl)-5-amino-4-imidazolecarboxamide + L-Glutamate (R04558, EC 4.3.2.10). Catalysed by imidazole glycerol-phosphate synthase subunit HisF: F543_18730; imidazole glycerol-phosphate synthase subunit HisH: F543_18770.
6) D-erythro-1-(Imidazol-4-yl)glycerol 3-phosphate <=> 3-(Imidazol-4-yl)-2-oxopropyl phosphate. D-erythro-1-(Imidazol-4-yl)glycerol 3-phosphate <=> 3-(Imidazol-4-yl)-2-oxopropyl phosphate + H2O (R03457, EC 4.2.1.19). Catalysed by imidazoleglycerol-phosphate dehydratase / histidinol-phosphatase: F543_18790.
7) 3-(Imidazol-4-yl)-2-oxopropyl phosphate <=> L-Histidinol phosphate. L-Histidinol phosphate + 2-Oxoglutarate <=> 3-(Imidazol-4-yl)-2-oxopropyl phosphate + L-Glutamate (R03243, EC 2.6.1.9). Catalysed by histidinol-phosphate aminotransferase: F543_12340, F543_18810.
8) L-Histidinol phosphate <=> L-Histidinol. L-Histidinol phosphate + H2O <=> L-Histidinol + Orthophosphate (R03013, EC 3.1.3.15). Catalysed by imidazoleglycerol-phosphate dehydratase / histidinol-phosphatase: F543_18790.
9) L-Histidinol <=> L-Histidinal. L-Histidinol + NAD+ <=> L-Histidinal + NADH + H+ (R03012, EC 1.1.1.23). Catalysed by histidinol dehydrogenase: F543_18840.
10) L-Histidinal <=> L-Histidine. L-Histidinal + H2O + NAD+ <=> L-Histidine + NADH + H+ (R01163, EC 1.1.1.23). Catalysed by histidinol dehydrogenase: F543_18840.

## KDO2-lipid A biosynthesis, Raetz pathway, LpxL-LpxM type (module M00060, complete in this genome)
1) UDP-N-acetyl-alpha-D-glucosamine <=> UDP-3-O-(3-hydroxytetradecanoyl)-N-acetylglucosamine. (3R)-3-Hydroxytetradecanoyl-[acyl-carrier protein] + UDP-N-acetyl-alpha-D-glucosamine <=> Acyl-carrier protein + UDP-3-O-(3-hydroxytetradecanoyl)-N-acetylglucosamine (R04567, EC 2.3.1.129). Catalysed by UDP-N-acetylglucosamine acyltransferase: F543_8750.
2) UDP-3-O-(3-hydroxytetradecanoyl)-N-acetylglucosamine <=> UDP-3-O-(3-hydroxytetradecanoyl)-D-glucosamine. UDP-3-O-(3-hydroxytetradecanoyl)-N-acetylglucosamine + H2O <=> UDP-3-O-(3-hydroxytetradecanoyl)-D-glucosamine + Acetate (R04587, EC 3.5.1.108). Catalysed by UDP-3-O-[3-hydroxymyristoyl] N-acetylglucosamine deacetylase: F543_18140.
3) UDP-3-O-(3-hydroxytetradecanoyl)-D-glucosamine <=> UDP-2,3-bis(3-hydroxytetradecanoyl)glucosamine. UDP-3-O-(3-hydroxytetradecanoyl)-D-glucosamine + (3R)-3-Hydroxytetradecanoyl-[acyl-carrier protein] <=> UDP-2,3-bis(3-hydroxytetradecanoyl)glucosamine + Acyl-carrier protein (R04550, EC 2.3.1.191). Catalysed by UDP-3-O-[3-hydroxymyristoyl] glucosamine N-acyltransferase: F543_8730.
4) UDP-2,3-bis(3-hydroxytetradecanoyl)glucosamine <=> Lipid X. UDP-2,3-bis(3-hydroxytetradecanoyl)glucosamine + H2O <=> UMP + Lipid X (R04549, EC 3.6.1.54). Catalysed by UDP-2,3-diacylglucosamine hydrolase: F543_22010.
5) UDP-2,3-bis(3-hydroxytetradecanoyl)glucosamine + Lipid X <=> Lipid A disaccharide. UDP-2,3-bis(3-hydroxytetradecanoyl)glucosamine + Lipid X <=> UDP + Lipid A disaccharide (R04606, EC 2.4.1.182). Catalysed by lipid-A-disaccharide synthase: F543_3810.
6) Lipid A disaccharide <=> 2,3,2'3'-Tetrakis(3-hydroxytetradecanoyl)-D-glucosaminyl-1,6-beta-D-glucosamine 1,4'-bisphosphate. ATP + Lipid A disaccharide <=> ADP + 2,3,2'3'-Tetrakis(3-hydroxytetradecanoyl)-D-glucosaminyl-1,6-beta-D-glucosamine 1,4'-bisphosphate (R04657, EC 2.7.1.130). Catalysed by tetraacyldisaccharide 4'-kinase: F543_4970.
7) 2,3,2'3'-Tetrakis(3-hydroxytetradecanoyl)-D-glucosaminyl-1,6-beta-D-glucosamine 1,4'-bisphosphate <=> 3-Deoxy-D-manno-octulosonyl-lipid IV(A). 2,3,2'3'-Tetrakis(3-hydroxytetradecanoyl)-D-glucosaminyl-1,6-beta-D-glucosamine 1,4'-bisphosphate + CMP-3-deoxy-D-manno-octulosonate <=> 3-Deoxy-D-manno-octulosonyl-lipid IV(A) + CMP (R04658, EC 2.4.99.12). Catalysed by 3-deoxy-D-manno-octulosonic-acid transferase: F543_7230.
8) 3-Deoxy-D-manno-octulosonyl-lipid IV(A) <=> KDO2-lipid IVA. 3-Deoxy-D-manno-octulosonyl-lipid IV(A) + CMP-3-deoxy-D-manno-octulosonate <=> KDO2-lipid IVA + CMP (R05074, EC 2.4.99.13). Catalysed by 3-deoxy-D-manno-octulosonic-acid transferase: F543_7230.
9) KDO2-lipid IVA <=> Lauroyl-KDO2-lipid IV(A). Dodecanoyl-[acyl-carrier protein] + KDO2-lipid IVA <=> Lauroyl-KDO2-lipid IV(A) + Acyl-carrier protein (R05146, EC 2.3.1.241). Catalysed by Kdo2-lipid IVA lauroyltransferase/acyltransferase: F543_14730.
